One subsystem of 2702.98 (emmamglass/bacterialvaginosis_interactions), a genome-scale metabolic model of Gardnerella vaginalis: 6 reactions and 6 genes.
The model file names no subsystems; reactions are grouped by the subsystem or pathway that their identifiers have in BiGG, VMH, KEGG or MetaCyc, so a group may be only a fragment of its pathway.
Gene identifiers with a prefix, such as gvg:HMPREF0421_20264, appear to be sequence matches in KEGG and can belong to other species.

1. 1D-myo-inositol-3-phosphate lyase (isomerizing), EC 5.5.1.4
   6-O-phosphonato-alpha-D-glucopyranose → Inositol 3-phosphate  (cytosol)
   Genes: gvg:HMPREF0421_20264

2. Myo-Inositol-1(Or 4)-Monophosphatase, EC 3.1.3.25
   H2O + Inositol 3-phosphate → Phosphate + L-Inositol  (cytosol)
   Genes: gvg:HMPREF0421_20796

3. Hexokinase, EC 2.7.1.1, 2.7.1.2
   ATP + D-Glucose ⇌ ADP + H+ + D-glucose-6-phosphate  (cytosol)
   Genes: gvg:HMPREF0421_20174

4. Dtdp-4-Dehydrorhamnose Reductase, EC 1.1.1.133
   dTDP-4-oxo-L-rhamnose + NADPH + H+ ⇌ dTDP-rhamnose + NADP  (cytosol)
   Genes: aos:AXE84_07825

5. Dttp:Alpha-D-Glucose-1-Phosphate Thymidylyltransferase, EC 2.7.7.24
   TTP + Glucose-1-phosphate ⇌ PPi + dTDPglucose  (cytosol)
   Genes: gvg:HMPREF0421_20399

6. Dtdp-Glucose 4,6-Dehydratase, EC 4.2.1.46
   dTDPglucose → dTDP-4-oxo-6-deoxy-D-glucose + H2O  (cytosol)
   Genes: gvh:HMPREF9231_1155

Subsystem: Streptomycin biosynthesis